pyrophosphate recycling in Arabidopsis thaliana
Subsystem of Arnold2014_WT_cold_Loopless_Rmax (HAHerrmann/FluxSamplingCol0Fum2), a genome-scale metabolic model of Arabidopsis thaliana. It holds 3 reactions and 9 genes.

reaction | equation | compartment | EC | gene rule | PMID
PPiase_h: inorganic PPiase | Diphosphate, Pyrophosphate + H2O, water => 2 Orthophosphate | chloroplast | 3.6.1.1 | PPa6 [AT5G09650] | -
PPIase_c: inorganic PPiase | Diphosphate, Pyrophosphate + H2O, water => H+, proton + 2 Orthophosphate | cytosol | 3.6.1.1 | PPa3 [AT2G46860] or PPa1 [AT1G01050] or PPa4 [AT3G53620] or PPa2 [AT2G18230] | -
PPIF6PK_c: PPi-dep.  Phosphofructokinase | Fructose 6-phosphate + Diphosphate, Pyrophosphate => Fructose 1,6-bisphosphate + Orthophosphate + H+, proton | cytosol | 2.7.1.90 | AT1G20950 or AT1G76550 or AT1G12000 or MEE51 [AT4G04040] | - Closed in the default model.

Genes: PPa6, PPa3, PPa1, PPa4, PPa2, AT1G20950, AT1G76550, AT1G12000, MEE51